One subsystem of filtered-Reactions.tbl (DriesClose/Validation-PaRMMoSaHN), a genome-scale metabolic model of an organism or community that the file does not name: 7 reactions and 8 genes.

1. hydrogen-carbonate:L-glutamine amido-ligase (ADP-forming, carbamate-phosphorylating), EC 6.3.5.5, 2.7.2.9
   H2O + 2 ATP + L-Glutamine + H2CO3 => 2 H+ + 2 ADP + Phosphate + L-Glutamate + Carbamoylphosphate  (cytosol)
   Genes: (BPNJPA_10590 or BPNJPA_13435) and BPNJPA_10595

2. Acetyl-CoA:L-glutamate N-acetyltransferase, EC 2.3.1.1
   L-Glutamate + Acetyl-CoA => H+ + CoA + N-Acetyl-L-glutamate  (cytosol)
   Genes: BPNJPA_09915

3. ATP:N-acetyl-L-glutamate 5-phosphotransferase, EC 2.7.2.8
   ATP + N-Acetyl-L-glutamate <=> ADP + n-acetylglutamyl-phosphate  (cytosol)
   Genes: BPNJPA_09910

4. N-acetyl-L-glutamate-5-semialdehyde:NADP+ 5-oxidoreductase (phosphrylating), EC 1.2.1.38
   Phosphate + NADP + 2-Acetamido-5-oxopentanoate <=> H+ + NADPH + n-acetylglutamyl-phosphate  (cytosol)
   Genes: BPNJPA_09925

5. L-Citrulline:L-aspartate ligase (AMP-forming), EC 6.3.4.5
   ATP + L-Aspartate + Citrulline => 2 H+ + AMP + PPi + L-Argininosuccinate  (cytosol)
   Genes: BPNJPA_09945

6. 2-(Nomega-L-arginino)succinate arginine-lyase (fumarate-forming), EC 4.3.2.1
   L-Argininosuccinate <=> L-Arginine + Fumarate  (cytosol)
   Genes: BPNJPA_05030

7. rxn07456, EC 6.3.5.5, 2.7.2.9
   NH3 + 2 ATP + H2CO3 => 2 H+ + 2 ADP + Phosphate + Carbamoylphosphate  (cytosol)
   Genes: (BPNJPA_10590 or BPNJPA_13435) and BPNJPA_10595

Subsystem: L-arginine biosynthesis III (via N-acetyl-L-citrulline)